Biosynthesis of cofactors - Sulfuricella denitrificans (part 1 of 2)
KEGG pathway sdr01240
Organism: Sulfuricella denitrificans (Prokaryotes > Bacteria > Betaproteobacteria > Sulfuricella)
The steps and any description are KEGG's general ones. This genome's genes are matched to them by orthology.
Class: Pathway map

Heme biosynthesis, plants and bacteria, glutamate => heme (module M00121, complete in this genome):
(1) L-Glutamate => L-Glutamyl-tRNA(Glu). tRNA(Glu) + L-Glutamate + ATP <=> L-Glutamyl-tRNA(Glu) + Diphosphate + AMP (R05578, EC 6.1.1.17). Catalysed by glutamyl-tRNA synthetase: SCD_n01178.
(2) L-Glutamyl-tRNA(Glu) => (S)-4-Amino-5-oxopentanoate. L-Glutamyl-tRNA(Glu) + NADPH + H+ <=> (S)-4-Amino-5-oxopentanoate + tRNA(Glu) + NADP+ (R04109, EC 1.2.1.70). Catalysed by glutamyl-tRNA reductase: hemA (SCD_n00468).
(3) (S)-4-Amino-5-oxopentanoate => 5-Aminolevulinate. 5-Aminolevulinate <=> (S)-4-Amino-5-oxopentanoate (R02272, EC 5.4.3.8). Catalysed by glutamate-1-semialdehyde 2,1-aminomutase: hemL (SCD_n02929).
(4) 5-Aminolevulinate => Porphobilinogen. 2 5-Aminolevulinate <=> Porphobilinogen + 2 H2O (R00036, EC 4.2.1.24). Catalysed by porphobilinogen synthase: hemB (SCD_n02937).
(5) Porphobilinogen => Hydroxymethylbilane. 4 Porphobilinogen + H2O <=> Hydroxymethylbilane + 4 Ammonia (R00084, EC 2.5.1.61). Catalysed by hydroxymethylbilane synthase: SCD_n02798.
(6) Hydroxymethylbilane => Uroporphyrinogen III. Hydroxymethylbilane <=> Uroporphyrinogen III + H2O (R03165, EC 4.2.1.75). Catalysed by uroporphyrinogen-III synthase: SCD_n02797.
(7) Uroporphyrinogen III => Coproporphyrinogen III. Uroporphyrinogen III <=> Coproporphyrinogen III + 4 CO2 (R03197, EC 4.1.1.37). Catalysed by uroporphyrinogen decarboxylase: SCD_n01911, hemE (SCD_n03009), hemE (SCD_n03054).
(8) Coproporphyrinogen III => Protoporphyrinogen IX. Coproporphyrinogen III + Oxygen <=> Protoporphyrinogen IX + 2 CO2 + 2 H2O (R03220, EC 1.3.3.3). Catalysed by coproporphyrinogen III oxidase: hemF (SCD_n00035). Alternatively: Coproporphyrinogen III + 2 S-Adenosyl-L-methionine <=> Protoporphyrinogen IX + 2 CO2 + 2 L-Methionine + 2 5'-Deoxyadenosine (R06895, EC 1.3.98.3). Catalysed by oxygen-independent coproporphyrinogen III oxidase: SCD_n01964.
(9) Protoporphyrinogen IX => Protoporphyrin. Protoporphyrinogen IX + 3 Acceptor <=> Protoporphyrin + 3 Reduced acceptor (R12605, EC 1.3.99.-). Catalysed by protoporphyrinogen IX oxidase: SCD_n00076.
(10) Protoporphyrin => Heme. Protoporphyrin + Fe2+ <=> Heme + 2 H+ (R00310, EC 4.98.1.1). Catalysed by protoporphyrin/coproporphyrin ferrochelatase: SCD_n00907.

Pimeloyl-ACP biosynthesis, BioC-BioH pathway, malonyl-ACP => pimeloyl-ACP (module M00572, complete in this genome):
(1) Malonyl-[acyl-carrier protein] => Malonyl-[acp] methyl ester. S-Adenosyl-L-methionine + Malonyl-[acyl-carrier protein] <=> S-Adenosyl-L-homocysteine + Malonyl-[acp] methyl ester (R09543, EC 2.1.1.197). Catalysed by malonyl-CoA O-methyltransferase: SCD_n02663, SCD_n02980.
(2) Malonyl-[acp] methyl ester => 3-Ketoglutaryl-[acp] methyl ester. Malonyl-[acp] methyl ester + Malonyl-[acyl-carrier protein] <=> 3-Ketoglutaryl-[acp] methyl ester + CO2 + Acyl-carrier protein (R10115, EC 2.3.1.179, 2.3.1.41). Catalysed by 3-oxoacyl-[acyl-carrier-protein] synthase I: SCD_n02759; 3-oxoacyl-[acyl-carrier-protein] synthase II: fabF (SCD_n01531).
(3) 3-Ketoglutaryl-[acp] methyl ester => 3-Hydroxyglutaryl-[acp] methyl ester. 3-Ketoglutaryl-[acp] methyl ester + NADPH + H+ <=> 3-Hydroxyglutaryl-[acp] methyl ester + NADP+ (R10116, EC 1.1.1.100). Catalysed by 3-oxoacyl-[acyl-carrier protein] reductase: fabG (SCD_n01533), SCD_n02756.
(4) 3-Hydroxyglutaryl-[acp] methyl ester => Enoylglutaryl-[acp] methyl ester. 3-Hydroxyglutaryl-[acp] methyl ester <=> Enoylglutaryl-[acp] methyl ester + H2O (R10117, EC 4.2.1.59). Catalysed by 3-hydroxyacyl-[acyl-carrier-protein] dehydratase: SCD_n01624, SCD_n02765.
(5) Enoylglutaryl-[acp] methyl ester => Glutaryl-[acp] methyl ester. Enoylglutaryl-[acp] methyl ester + NADPH + H+ <=> Glutaryl-[acp] methyl ester + NADP+ (R10118, EC 1.3.1.10). Catalysed by enoyl-[acyl-carrier protein] reductase I: SCD_n01159.
(6) Glutaryl-[acp] methyl ester => 3-Ketopimeloyl-[acp] methyl ester. Glutaryl-[acp] methyl ester + Malonyl-[acyl-carrier protein] <=> 3-Ketopimeloyl-[acp] methyl ester + CO2 + Acyl-carrier protein (R10119, EC 2.3.1.179, 2.3.1.41). Catalysed by 3-oxoacyl-[acyl-carrier-protein] synthase I: SCD_n02759; 3-oxoacyl-[acyl-carrier-protein] synthase II: fabF.
(7) 3-Ketopimeloyl-[acp] methyl ester => 3-Hydroxypimeloyl-[acp] methyl ester. 3-Ketopimeloyl-[acp] methyl ester + NADPH + H+ <=> 3-Hydroxypimeloyl-[acp] methyl ester + NADP+ (R10120, EC 1.1.1.100). Catalysed by 3-oxoacyl-[acyl-carrier protein] reductase: fabG, SCD_n02756.
(8) 3-Hydroxypimeloyl-[acp] methyl ester => Enoylpimeloyl-[acp] methyl ester. 3-Hydroxypimeloyl-[acp] methyl ester <=> Enoylpimeloyl-[acp] methyl ester + H2O (R10121, EC 4.2.1.59). Catalysed by 3-hydroxyacyl-[acyl-carrier-protein] dehydratase: SCD_n01624, SCD_n02765.
(9) Enoylpimeloyl-[acp] methyl ester => Pimeloyl-[acyl-carrier protein] methyl ester. Enoylpimeloyl-[acp] methyl ester + NADPH + H+ <=> Pimeloyl-[acyl-carrier protein] methyl ester + NADP+ (R10122, EC 1.3.1.10). Catalysed by enoyl-[acyl-carrier protein] reductase I: SCD_n01159.
(10) Pimeloyl-[acyl-carrier protein] methyl ester => Pimeloyl-[acyl-carrier protein]. Pimeloyl-[acyl-carrier protein] methyl ester + H2O <=> Pimeloyl-[acyl-carrier protein] + Methanol (R09725, EC 3.1.1.85). Catalysed by pimeloyl-[acyl-carrier protein] methyl ester esterase: SCD_n02664.

Tetrahydrofolate biosynthesis, GTP => THF (module M00126, complete in this genome):
(1) GTP => Formamidopyrimidine nucleoside triphosphate. GTP + H2O <=> Formamidopyrimidine nucleoside triphosphate (R00428, EC 3.5.4.16). Catalysed by GTP cyclohydrolase IA: folE (SCD_n00522); GTP cyclohydrolase IB: SCD_n02193.
(2) Formamidopyrimidine nucleoside triphosphate => 2,5-Diaminopyrimidine nucleoside triphosphate. Formamidopyrimidine nucleoside triphosphate + H2O <=> 2,5-Diaminopyrimidine nucleoside triphosphate + Formate (R05046, EC 3.5.4.16). Catalysed by GTP cyclohydrolase IA: folE; GTP cyclohydrolase IB: SCD_n02193.
(3) 2,5-Diaminopyrimidine nucleoside triphosphate <=> 2,5-Diamino-6-(5'-triphosphoryl-3',4'-trihydroxy-2'-oxopentyl)-amino-4-oxopyrimidine (R05048, EC 3.5.4.16). Catalysed by GTP cyclohydrolase IA: folE; GTP cyclohydrolase IB: SCD_n02193.
(4) 2,5-Diamino-6-(5'-triphosphoryl-3',4'-trihydroxy-2'-oxopentyl)-amino-4-oxopyrimidine => 7,8-Dihydroneopterin 3'-triphosphate. 7,8-Dihydroneopterin 3'-triphosphate + H2O <=> 2,5-Diamino-6-(5'-triphosphoryl-3',4'-trihydroxy-2'-oxopentyl)-amino-4-oxopyrimidine (R04639, EC 3.5.4.16). Catalysed by GTP cyclohydrolase IA: folE; GTP cyclohydrolase IB: SCD_n02193.
(5) 7,8-Dihydroneopterin 3'-triphosphate => Dihydroneopterin phosphate. 7,8-Dihydroneopterin 3'-triphosphate + H2O <=> Dihydroneopterin phosphate + Diphosphate (R04638, EC 3.6.1.67). Catalysed by dihydroneopterin triphosphate diphosphatase: ntpA (SCD_n00664).
(6) Dihydroneopterin phosphate => 7,8-Dihydroneopterin. Reaction R04621. No gene is listed for this step.
* Alternative to steps 5-6: 7,8-Dihydroneopterin 3'-triphosphate => 7,8-Dihydroneopterin. 7,8-Dihydroneopterin 3'-triphosphate + 3 H2O <=> 7,8-Dihydroneopterin + 3 Orthophosphate (R04620, EC 3.1.3.1). Catalysed by alkaline phosphatase: SCD_n02805.
(7) 7,8-Dihydroneopterin => 6-(Hydroxymethyl)-7,8-dihydropterin. 7,8-Dihydroneopterin <=> Glycolaldehyde + 6-(Hydroxymethyl)-7,8-dihydropterin (R03504, EC 4.1.2.25). Catalysed by 7,8-dihydroneopterin aldolase/epimerase/oxygenase: folB (SCD_n02454).
(8) 6-(Hydroxymethyl)-7,8-dihydropterin => 6-Hydroxymethyl-7,8-dihydropterin diphosphate. ATP + 6-(Hydroxymethyl)-7,8-dihydropterin <=> AMP + 6-Hydroxymethyl-7,8-dihydropterin diphosphate (R03503, EC 2.7.6.3). Catalysed by 2-amino-4-hydroxy-6-hydroxymethyldihydropteridine diphosphokinase: SCD_n02220.
(9) From the product of step 7: 6-(Hydroxymethyl)-7,8-dihydropterin => Dihydropteroate. 6-(Hydroxymethyl)-7,8-dihydropterin + 4-Aminobenzoate <=> Dihydropteroate + H2O (R03066, EC 2.5.1.15). Catalysed by dihydropteroate synthase: SCD_n00925.
(10) From the product of step 8: 6-Hydroxymethyl-7,8-dihydropterin diphosphate => Dihydropteroate. 6-Hydroxymethyl-7,8-dihydropterin diphosphate + 4-Aminobenzoate <=> Diphosphate + Dihydropteroate (R03067, EC 2.5.1.15). Catalysed by dihydropteroate synthase: SCD_n00925.
(11) Dihydropteroate => Dihydrofolate. ATP + Dihydropteroate + L-Glutamate <=> ADP + Orthophosphate + Dihydrofolate (R02237, EC 6.3.2.12, 6.3.2.17). Catalysed by dihydrofolate synthase / folylpolyglutamate synthase: SCD_n00886.
(12) Dihydrofolate <=> Tetrahydrofolate. Tetrahydrofolate + NAD+ <=> Dihydrofolate + NADH + H+ (R00936, EC 1.5.1.3). Catalysed by dihydrofolate reductase: SCD_n01866. Alternatively: Tetrahydrofolate + NADP+ <=> Dihydrofolate + NADPH + H+ (R00939, EC 1.5.1.3). Catalysed by dihydrofolate reductase: SCD_n01866.

Siroheme biosynthesis, glutamyl-tRNA => siroheme (module M00846, complete in this genome):
(1) L-Glutamyl-tRNA(Glu) => (S)-4-Amino-5-oxopentanoate. Reaction R04109 (hemA), as in step 2 of module M00121.
(2) (S)-4-Amino-5-oxopentanoate => 5-Aminolevulinate. Reaction R02272 (hemL), as in step 3 of module M00121.
(3) 5-Aminolevulinate => Porphobilinogen. Reaction R00036 (hemB), as in step 4 of module M00121.
(4) Porphobilinogen => Hydroxymethylbilane. Reaction R00084 (SCD_n02798), as in step 5 of module M00121.
(5) Hydroxymethylbilane => Uroporphyrinogen III. Reaction R03165 (SCD_n02797), as in step 6 of module M00121.
(6) Uroporphyrinogen III => Precorrin 2. 2 S-Adenosyl-L-methionine + Uroporphyrinogen III <=> 2 S-Adenosyl-L-homocysteine + Precorrin 2 (R03194, EC 2.1.1.107). Catalysed by uroporphyrin-III C-methyltransferase / precorrin-2 dehydrogenase / sirohydrochlorin ferrochelatase: SCD_n00341; uroporphyrin-III C-methyltransferase: SCD_n02796.
(7) Precorrin 2 => Sirohydrochlorin. Precorrin 2 + NAD+ <=> Sirohydrochlorin + NADH + H+ (R03947, EC 1.3.1.76). Catalysed by uroporphyrin-III C-methyltransferase / precorrin-2 dehydrogenase / sirohydrochlorin ferrochelatase: SCD_n00341.
(8) Sirohydrochlorin => Siroheme. Siroheme + 2 H+ <=> Fe2+ + Sirohydrochlorin (R02864, EC 4.99.1.4). Catalysed by uroporphyrin-III C-methyltransferase / precorrin-2 dehydrogenase / sirohydrochlorin ferrochelatase: SCD_n00341.

Ubiquinone biosynthesis, O2-independent, prokaryotes, chorismate (+ polyprenyl-PP) => ubiquinol (module M00989, complete in this genome):
(1) Chorismate <=> 4-Hydroxybenzoate. 4-Hydroxybenzoate + Pyruvate <=> Chorismate (R01302, EC 4.1.3.40). Catalysed by chorismate lyase: SCD_n00507; chorismate lyase / 3-hydroxybenzoate synthase: SCD_n02752.
(2) 4-Hydroxybenzoate + all-trans-Polyprenyl diphosphate => 4-Hydroxy-3-polyprenylbenzoate. all-trans-Polyprenyl diphosphate + 4-Hydroxybenzoate <=> 4-Hydroxy-3-polyprenylbenzoate + Diphosphate (R05000, EC 2.5.1.39). Catalysed by 4-hydroxybenzoate polyprenyltransferase: ubiA (SCD_n00506).
(3) 4-Hydroxy-3-polyprenylbenzoate => 2-Polyprenylphenol. 2-Polyprenylphenol + CO2 <=> 4-Hydroxy-3-polyprenylbenzoate (R04985, EC 4.1.1.98). Catalysed by 4-hydroxy-3-polyprenylbenzoate decarboxylase: SCD_n00501; flavin prenyltransferase: SCD_n00549.
(4) 2-Polyprenylphenol => 2-Polyprenyl-6-hydroxyphenol. 2-Polyprenylphenol + Prephenate + Acceptor <=> 2-Polyprenyl-6-hydroxyphenol + Phenylpyruvate + CO2 + Reduced acceptor (R13439, EC 1.97.1.15). Catalysed by 2-(all-trans-polyprenyl)phenol 6-hydroxylase (prephenate) UbiU: yhbU (SCD_n00431); 2-(all-trans-polyprenyl)phenol 6-hydroxylase (prephenate) UbiV: SCD_n00430.
(5) 2-Polyprenyl-6-hydroxyphenol => 2-Polyprenyl-6-methoxyphenol. 2-Polyprenyl-6-hydroxyphenol + S-Adenosyl-L-methionine <=> 2-Polyprenyl-6-methoxyphenol + S-Adenosyl-L-homocysteine (R08769, EC 2.1.1.222). Catalysed by 2-polyprenyl-6-hydroxyphenyl methylase / 3-demethylubiquinone-9 3-methyltransferase: SCD_n01023.
(6) 2-Polyprenyl-6-methoxyphenol => 2-Methoxy-6-all-trans-polyprenyl-1,4-benzoquinol. 2-Polyprenyl-6-methoxyphenol + Prephenate + Acceptor <=> 2-Methoxy-6-all-trans-polyprenyl-1,4-benzoquinol + Phenylpyruvate + CO2 + Reduced acceptor (R13440, EC 1.97.1.15). Catalysed by 2-(all-trans-polyprenyl)phenol 6-hydroxylase (prephenate) UbiU: yhbU; 2-(all-trans-polyprenyl)phenol 6-hydroxylase (prephenate) UbiV: SCD_n00430.
(7) 2-Methoxy-6-all-trans-polyprenyl-1,4-benzoquinol => 5-Methoxy-2-methyl-3-(all-trans-polyprenyl)benzene-1,4-diol. S-Adenosyl-L-methionine + 2-Methoxy-6-all-trans-polyprenyl-1,4-benzoquinol <=> S-Adenosyl-L-homocysteine + 5-Methoxy-2-methyl-3-(all-trans-polyprenyl)benzene-1,4-diol (R09737, EC 2.1.1.201). Catalysed by demethylmenaquinone methyltransferase / 2-methoxy-6-polyprenyl-1,4-benzoquinol methylase: SCD_n00284, ubiE (SCD_n00359).
(8) 5-Methoxy-2-methyl-3-(all-trans-polyprenyl)benzene-1,4-diol => 3-Demethylubiquinol. 5-Methoxy-2-methyl-3-(all-trans-polyprenyl)benzene-1,4-diol + Prephenate + Acceptor <=> 3-Demethylubiquinol + Phenylpyruvate + CO2 + Reduced acceptor (R13441, EC 1.97.1.15). Catalysed by 2-(all-trans-polyprenyl)phenol 6-hydroxylase (prephenate) UbiU: yhbU; 2-(all-trans-polyprenyl)phenol 6-hydroxylase (prephenate) UbiV: SCD_n00430.
(9) 3-Demethylubiquinol => Ubiquinol. S-Adenosyl-L-methionine + 3-Demethylubiquinol <=> S-Adenosyl-L-homocysteine + Ubiquinol (R12657, EC 2.1.1.64). Catalysed by 2-polyprenyl-6-hydroxyphenyl methylase / 3-demethylubiquinone-9 3-methyltransferase: SCD_n01023.

Pyrimidine ribonucleotide biosynthesis, UMP => UDP/UTP,CDP/CTP (module M00052, complete in this genome):
(1) UMP <=> UDP. ATP + UMP <=> ADP + UDP (R00158, EC 2.7.4.22). Catalysed by uridylate kinase: pyrH (SCD_n01633).
(2) UDP <=> UTP. ATP + UDP <=> ADP + UTP (R00156, EC 2.7.4.6). Catalysed by nucleoside-diphosphate kinase: ndk (SCD_n01813).
(3) UTP => CTP. ATP + UTP + Ammonia <=> ADP + Orthophosphate + CTP (R00571, EC 6.3.4.2). Catalysed by CTP synthase: pyrG (SCD_n01612). Alternatively: ATP + UTP + L-Glutamine + H2O <=> ADP + Orthophosphate + CTP + L-Glutamate (R00573, EC 6.3.4.2). Catalysed by CTP synthase: pyrG.
(4) CTP <=> CDP. ATP + CDP <=> ADP + CTP (R00570, EC 2.7.4.6). Catalysed by nucleoside-diphosphate kinase: ndk.

NAD biosynthesis, aspartate => quinolinate => NAD (module M00115, complete in this genome):
(1) L-Aspartate => Iminoaspartate. L-Aspartate + Oxygen <=> Iminoaspartate + Hydrogen peroxide (R00481, EC 1.4.3.16). Catalysed by L-aspartate oxidase: SCD_n01389.
(2) Iminoaspartate => Quinolinate. Quinolinate + 2 H2O + Orthophosphate <=> Iminoaspartate + Glycerone phosphate (R04292, EC 2.5.1.72). Catalysed by quinolinate synthase: SCD_n00665.
(3) Quinolinate => Nicotinate D-ribonucleotide. Nicotinate D-ribonucleotide + Diphosphate + CO2 <=> Quinolinate + 5-Phospho-alpha-D-ribose 1-diphosphate (R03348, EC 2.4.2.19). Catalysed by nicotinate-nucleotide pyrophosphorylase (carboxylating): SCD_n01136.
(4) Nicotinate D-ribonucleotide => Deamino-NAD+. ATP + Nicotinate D-ribonucleotide <=> Diphosphate + Deamino-NAD+ (R03005, EC 2.7.7.18). Catalysed by nicotinate-nucleotide adenylyltransferase: SCD_n00058.
(5) Deamino-NAD+ => NAD+. ATP + Deamino-NAD+ + L-Glutamine + H2O <=> AMP + Diphosphate + NAD+ + L-Glutamate (R00257, EC 6.3.5.1). Catalysed by NAD+ synthase (glutamine-hydrolysing): SCD_n01847.

Coenzyme A biosynthesis, pantothenate => CoA (module M00120, complete in this genome):
(1) Pantothenate => D-4'-Phosphopantothenate. ATP + Pantothenate <=> ADP + D-4'-Phosphopantothenate (R03018, EC 2.7.1.33). Catalysed by type III pantothenate kinase: SCD_n02507.
(2) D-4'-Phosphopantothenate => (R)-4'-Phosphopantothenoyl-L-cysteine. CTP + D-4'-Phosphopantothenate + L-Cysteine <=> CMP + Diphosphate + (R)-4'-Phosphopantothenoyl-L-cysteine (R04231, EC 6.3.2.5). Catalysed by phosphopantothenoylcysteine decarboxylase / phosphopantothenate---cysteine ligase: SCD_n00749.
(3) (R)-4'-Phosphopantothenoyl-L-cysteine => Pantetheine 4'-phosphate. (R)-4'-Phosphopantothenoyl-L-cysteine <=> Pantetheine 4'-phosphate + CO2 (R03269, EC 4.1.1.36). Catalysed by phosphopantothenoylcysteine decarboxylase / phosphopantothenate---cysteine ligase: SCD_n00749.
(4) Pantetheine 4'-phosphate => Dephospho-CoA. ATP + Pantetheine 4'-phosphate <=> Diphosphate + Dephospho-CoA (R03035, EC 2.7.7.3). Catalysed by pantetheine-phosphate adenylyltransferase: coaD (SCD_n02634).
(5) Dephospho-CoA => CoA. ATP + Dephospho-CoA <=> ADP + CoA (R00130, EC 2.7.1.24). Catalysed by dephospho-CoA kinase: SCD_n02468.

Biotin biosynthesis, pimeloyl-ACP/CoA => biotin (module M00123, complete in this genome):
(1) Pimeloyl-[acyl-carrier protein] => 8-Amino-7-oxononanoate. Pimeloyl-[acyl-carrier protein] + L-Alanine <=> 8-Amino-7-oxononanoate + Acyl-carrier protein + CO2 (R10124, EC 2.3.1.47). Catalysed by 8-amino-7-oxononanoate synthase: SCD_n02665.
(2) New starting compound: Pimeloyl-CoA => 8-Amino-7-oxononanoate. Pimeloyl-CoA + L-Alanine <=> 8-Amino-7-oxononanoate + CoA + CO2 (R03210, EC 2.3.1.47). Catalysed by 8-amino-7-oxononanoate synthase: SCD_n02665.
(3) 8-Amino-7-oxononanoate => 7,8-Diaminononanoate. S-Adenosyl-L-methionine + 8-Amino-7-oxononanoate <=> S-Adenosyl-4-methylthio-2-oxobutanoate + 7,8-Diaminononanoate (R03231, EC 2.6.1.62). Catalysed by adenosylmethionine---8-amino-7-oxononanoate aminotransferase: SCD_n00496.
(4) 7,8-Diaminononanoate => Dethiobiotin. ATP + 7,8-Diaminononanoate + CO2 <=> ADP + Orthophosphate + Dethiobiotin (R03182, EC 6.3.3.3). Catalysed by dethiobiotin synthetase: SCD_n02662.
(5) Dethiobiotin => Biotin. Dethiobiotin + Sulfur donor + 2 S-Adenosyl-L-methionine + 2 e- + 2 H+ <=> Biotin + 2 L-Methionine + 2 5'-Deoxyadenosine (R01078, EC 2.8.1.6). Catalysed by biotin synthase: bioB (SCD_n02666).

Molybdenum cofactor biosynthesis, GTP => molybdenum cofactor (module M00880, complete in this genome):
(1) GTP => (8S)-3',8-Cyclo-7,8-dihydroguanosine 5'-triphosphate. GTP + S-Adenosyl-L-methionine + Reduced acceptor <=> (8S)-3',8-Cyclo-7,8-dihydroguanosine 5'-triphosphate + 5'-Deoxyadenosine + L-Methionine + Acceptor (R09394, EC 4.1.99.22). Catalysed by GTP 3',8-cyclase: moaA1 (SCD_n01290), moaA1 (SCD_n03112).
(2) (8S)-3',8-Cyclo-7,8-dihydroguanosine 5'-triphosphate => Precursor Z. (8S)-3',8-Cyclo-7,8-dihydroguanosine 5'-triphosphate + H2O <=> Precursor Z + Diphosphate (R11372, EC 4.6.1.17). Catalysed by cyclic pyranopterin monophosphate synthase: moaC (SCD_n00797).
(3) Precursor Z => Molybdopterin. Precursor Z + 2 Thiocarboxy-[sulfur-carrier protein] <=> Molybdopterin + 2 Sulfur-carrier protein (R09395, EC 2.8.1.12). Catalysed by molybdopterin synthase catalytic subunit: SCD_n01271.
(4) Molybdopterin => Adenylated molybdopterin. ATP + Molybdopterin <=> Diphosphate + Adenylated molybdopterin (R09726, EC 2.7.7.75). Catalysed by molybdopterin adenylyltransferase: mogA (SCD_n00834).
(5) Adenylated molybdopterin => Molybdoenzyme molybdenum cofactor. Adenylated molybdopterin + Molybdate <=> Molybdoenzyme molybdenum cofactor + AMP + H2O (R09735, EC 2.10.1.1). Catalysed by molybdopterin molybdotransferase: SCD_n01273.

Adenine ribonucleotide biosynthesis, IMP => ADP,ATP (module M00049, complete in this genome):
(1) IMP => N6-(1,2-Dicarboxyethyl)-AMP. GTP + IMP + L-Aspartate <=> GDP + Orthophosphate + N6-(1,2-Dicarboxyethyl)-AMP (R01135, EC 6.3.4.4). Catalysed by adenylosuccinate synthase: purA (SCD_n01796).
(2) N6-(1,2-Dicarboxyethyl)-AMP => AMP. N6-(1,2-Dicarboxyethyl)-AMP <=> Fumarate + AMP (R01083, EC 4.3.2.2). Catalysed by adenylosuccinate lyase: SCD_n02204.
(3) AMP => ADP. ATP + AMP <=> 2 ADP (R00127, EC 2.7.4.3). Catalysed by adenylate kinase: adk (SCD_n01890).
(4) ADP => ATP. ATP + NDP <=> ADP + Nucleoside triphosphate (R00331, EC 2.7.4.6). Catalysed by nucleoside-diphosphate kinase: ndk.

Lipoic acid biosynthesis, plants and bacteria, octanoyl-ACP => dihydrolipoyl-E2/H (module M00881, complete in this genome):
(1) Octanoyl-[acp] => [Lipoyl-carrier protein E2]-N6-octanoyl-L-lysine. Octanoyl-[acp] + Lipoyl-carrier protein E2 <=> [Lipoyl-carrier protein E2]-N6-octanoyl-L-lysine + Acyl-carrier protein (R12427, EC 2.3.1.181). Catalysed by lipoyl(octanoyl) transferase: SCD_n00106.
(2) [Lipoyl-carrier protein E2]-N6-octanoyl-L-lysine => Enzyme N6-(dihydrolipoyl)lysine. [Lipoyl-carrier protein E2]-N6-octanoyl-L-lysine + [Fe-S] cluster scaffold protein carrying a [4Fe-4S]2+ cluster + 2 S-Adenosyl-L-methionine + 2 Reduced [2Fe-2S] ferredoxin + 8 H+ <=> Enzyme N6-(dihydrolipoyl)lysine + [Fe-S] cluster scaffold protein + 2 Hydrogen sulfide + 4 Fe2+ + 2 L-Methionine + 2 5'-Deoxyadenosine + 2 Oxidized [2Fe-2S] ferredoxin (R12423, EC 2.8.1.8). Catalysed by lipoyl synthase: lipA (SCD_n00107).
(3) From the substrate of step 1: Octanoyl-[acp] => [Glycine cleavage system H]-N6-octanoyl-L-lysine. Octanoyl-[acp] + Glycine cleavage system H <=> [Glycine cleavage system H]-N6-octanoyl-L-lysine + Acyl-carrier protein (R12428, EC 2.3.1.181). Catalysed by lipoyl(octanoyl) transferase: SCD_n00106.
(4) [Glycine cleavage system H]-N6-octanoyl-L-lysine => Dihydrolipoylprotein. [Glycine cleavage system H]-N6-octanoyl-L-lysine + [Fe-S] cluster scaffold protein carrying a [4Fe-4S]2+ cluster + 2 S-Adenosyl-L-methionine + 2 Reduced [2Fe-2S] ferredoxin + 8 H+ <=> Dihydrolipoylprotein + [Fe-S] cluster scaffold protein + 2 Hydrogen sulfide + 4 Fe2+ + 2 L-Methionine + 2 5'-Deoxyadenosine + 2 Oxidized [2Fe-2S] ferredoxin (R12424, EC 2.8.1.8). Catalysed by lipoyl synthase: lipA.

Glutathione biosynthesis, glutamate => glutathione (module M00118, complete in this genome):
(1) L-Glutamate => gamma-L-Glutamyl-L-cysteine. ATP + L-Glutamate + L-Cysteine <=> ADP + Orthophosphate + gamma-L-Glutamyl-L-cysteine (R00894, EC 6.3.2.2). Catalysed by glutamate---cysteine ligase: SCD_n00080.
(2) gamma-L-Glutamyl-L-cysteine => Glutathione. ATP + gamma-L-Glutamyl-L-cysteine + Glycine <=> ADP + Orthophosphate + Glutathione (R00497, EC 6.3.2.3). Catalysed by glutathione synthase: SCD_n00081.
